long-chain fatty acid activation in Brevundimonas naejangsanensis
Subsystem of Brevundimonas-naejangsanensis (paromita98/RECONSTRUCTION-OF-GENOME-SCALE-METABOLIC-MODEL), a genome-scale metabolic model of Brevundimonas naejangsanensis. It holds 33 reactions.

1. Butanoate:CoA ligase (AMP-forming), EC 6.2.1.3
   ATP + CoA + Butyrate → PPi + H+ + AMP + Butyryl-CoA  (cytosol)

2. Palmitate:CoA ligase (AMP-forming), EC 6.2.1.3
   ATP + CoA + Palmitate → PPi + H+ + AMP + Palmitoyl-CoA  (cytosol)

3. FACOAL140(ISO), EC 6.2.1.3
   ATP + CoA + fa1 → PPi + AMP + fa1coa  (cytosol)

4. FACOAL150(anteiso), EC 6.2.1.3
   ATP + CoA + fa4 → PPi + AMP + fa4coa  (cytosol)

5. FACOAL150(ISO), EC 6.2.1.3
   ATP + CoA + fa3 → PPi + AMP + fa3coa  (cytosol)

6. FACOAL160(ISO), EC 6.2.1.3
   ATP + CoA + fa6 → PPi + AMP + fa6coa  (cytosol)

7. FACOAL170(anteiso), EC 6.2.1.3
   ATP + CoA + fa12 → PPi + AMP + fa12coa  (cytosol)

8. FACOAL170(ISO), EC 6.2.1.3
   ATP + CoA + fa11 → PPi + AMP + fa11coa  (cytosol)

9. acyl-coenzyme A ligase, EC 6.2.1.3
   ATP + CoA + Myristic acid → PPi + H+ + AMP + Myristoyl-CoA  (cytosol)

10. fatty-acid-CoA ligase (decanoate transport via vectoral Co-A coupling), EC 6.2.1.3
   ATP [cytosol] + CoA [cytosol] + H+ [extracellular space] + Decanoate [extracellular space] → PPi [cytosol] + 2 H+ [cytosol] + AMP [cytosol] + Decanoyl-CoA [cytosol]

11. fatty-acid-CoA ligase (dodecanoate transport via vectoral Co-A coupling), EC 6.2.1.3
   ATP [cytosol] + CoA [cytosol] + H+ [extracellular space] + ddca [extracellular space] → PPi [cytosol] + 2 H+ [cytosol] + AMP [cytosol] + Lauroyl-CoA [cytosol]

12. fatty-acid-CoA ligase (tetradecanoate transport via vectoral Co-A coupling), EC 6.2.1.3
   ATP [cytosol] + CoA [cytosol] + H+ [extracellular space] + Myristic acid [extracellular space] → PPi [cytosol] + 2 H+ [cytosol] + AMP [cytosol] + Myristoyl-CoA [cytosol]

13. fatty-acid-CoA ligase (tetradecenoate transport via vectoral Co-A coupling), EC 6.2.1.3
   ATP [cytosol] + CoA [cytosol] + H+ [extracellular space] + tetradecenoate [extracellular space] → PPi [cytosol] + H+ [cytosol] + AMP [cytosol] + Tetradecenoyl-CoA [cytosol]

14. fatty-acid-CoA ligase (hexadecanoate transport via vectoral Co-A coupling), EC 6.2.1.3
   ATP [cytosol] + CoA [cytosol] + H+ [extracellular space] + Palmitate [extracellular space] → PPi [cytosol] + 2 H+ [cytosol] + AMP [cytosol] + Palmitoyl-CoA [cytosol]

15. fatty-acid-CoA ligase (hexadecenoate transport via vectoral Co-A coupling), EC 6.2.1.3
   ATP [cytosol] + CoA [cytosol] + H+ [extracellular space] + hexadecenoate [extracellular space] → PPi [cytosol] + H+ [cytosol] + AMP [cytosol] + Hexadecenoyl-CoA [cytosol]

16. fatty-acid-CoA ligase (octadecanoate transport via vectoral Co-A coupling), EC 6.2.1.3
   ATP [cytosol] + CoA [cytosol] + H+ [extracellular space] + ocdca [extracellular space] → PPi [cytosol] + 2 H+ [cytosol] + AMP [cytosol] + strcoa [cytosol]

17. fatty-acid-CoA ligase (octadecenoate transport via vectoral Co-A coupling), EC 6.2.1.3
   ATP [cytosol] + CoA [cytosol] + H+ [extracellular space] + octadecenoate [extracellular space] → PPi [cytosol] + H+ [cytosol] + AMP [cytosol] + Octadecenoyl-CoA [cytosol]

18. fatty-acid-CoA ligase (hexanoate transport via vectoral Co-A coupling), EC 6.2.1.3
   ATP [cytosol] + CoA [cytosol] + H+ [extracellular space] + Hexanoate [extracellular space] → PPi [cytosol] + 2 H+ [cytosol] + AMP [cytosol] + Hexanoyl-CoA [cytosol]

19. fatty-acid-CoA ligase (octanoate transport via vectoral Co-A coupling), EC 6.2.1.3
   ATP [cytosol] + CoA [cytosol] + H+ [extracellular space] + octanoate [extracellular space] → PPi [cytosol] + 2 H+ [cytosol] + AMP [cytosol] + Octanoyl-CoA [cytosol]

20. octanoyl-CoA ligase, EC 6.2.1.3
   ATP + CoA + octanoate → PPi + H+ + AMP + Octanoyl-CoA  (cytosol)

21. fatty-acid--CoA ligase (octadecynoate), EC 6.2.1.3
   ATP + CoA + octadecynoate → PPi + AMP + Octadecynoyl-CoA  (cytosol)

22. acyl-coenzyme A ligase, EC 6.2.1.3
   ATP + CoA + ocdca → PPi + H+ + AMP + strcoa  (cytosol)

23. acyl-coenzyme A ligase, EC 6.2.1.3
   ATP + CoA + ddca → PPi + H+ + AMP + Lauroyl-CoA  (cytosol)

24. fatty-acid--CoA ligase (decanoate), peroxisomal, EC 6.2.1.3
   ATP + CoA + Decanoate → PPi + H+ + AMP + Decanoyl-CoA  (cytosol)

25. fatty-acid--CoA ligase (Iso-C16:1), EC 6.2.1.3
   ATP + CoA + Fatty acid (Iso-C16:1) ⇌ PPi + H+ + AMP + Iso-C16:1 CoA  (cytosol)

26. fatty-acid--CoA ligase (anteiso-C17:1), EC 6.2.1.3
   ATP + CoA + Fatty acid (Anteiso-C17:1) ⇌ PPi + H+ + AMP + Anteiso-C17:1 CoA  (cytosol)

27. fatty-acid--CoA ligase (Iso-C17:1), EC 6.2.1.3
   ATP + CoA + Fatty acid (Iso-C17:1) ⇌ PPi + H+ + AMP + Iso-C17:1 CoA  (cytosol)

28. fatty-acid--CoA ligase (Iso-C14:0), EC 6.2.1.3
   ATP + CoA + fa1 → PPi + AMP + Iso-C14:0 CoA  (cytosol)

29. fatty-acid--CoA ligase (anteiso-C15:0), EC 6.2.1.3
   ATP + CoA + fa4 → PPi + AMP + Anteiso-C15:0 CoA  (cytosol)

30. fatty-acid--CoA ligase (Iso-C15:0), EC 6.2.1.3
   ATP + CoA + fa3 → PPi + AMP + Iso-C15:0 CoA  (cytosol)

31. fatty-acid--CoA ligase (Iso-C16:0), EC 6.2.1.3
   ATP + CoA + fa6 → PPi + AMP + Iso-C16:0 CoA  (cytosol)

32. fatty-acid--CoA ligase (Iso-C17:0), EC 6.2.1.3
   ATP + CoA + fa11 → PPi + AMP + Iso-C17:0 CoA  (cytosol)

33. acyl coa transferase (c18:1(c9)), EC 6.2.1.3
   ATP + CoA + Oleate → PPi + H+ + AMP + cis-octadec-9-enoyl-coa  (cytosol)